One subsystem of Alcanivorax-pacificus (paromita98/RECONSTRUCTION-OF-GENOME-SCALE-METABOLIC-MODEL), a genome-scale metabolic model of Isoalcanivorax pacificus: 17 reactions and 2 genes.

- ATP + 2'-Deoxy-5-hydroxymethylcytidine-5'-diphosphate <=> ADP + 2'-Deoxy-5-hydroxymethylcytidine-5'-triphosphate in the cytosol. ATP:2'-deoxy-5-hydroxymethylcytidine-5'-diphosphate phosphotransferase (EC 2.7.4.6), encoded by NZ_CP004387_1_794327_794755.
- ATP + UDP <=> ADP + UTP in the cytosol. ATP:UDP phosphotransferase (EC 2.7.4.6), encoded by NZ_CP004387_1_794327_794755.
- ATP + GDP <=> ADP + GTP in the cytosol. ATP:GDP phosphotransferase (EC 2.7.4.6), encoded by NZ_CP004387_1_794327_794755.
- ATP + NDP <=> ADP + NTP in the cytosol. ATP:nucleoside-diphosphate phosphotransferase (EC 2.7.4.6), encoded by NZ_CP004387_1_794327_794755.
- ATP + CDP <=> ADP + CTP in the cytosol. ATP:CDP phosphotransferase (EC 2.7.4.6), encoded by NZ_CP004387_1_794327_794755.
- ATP + IDP <=> ADP + ITP in the cytosol. ATP:IDP phosphotransferase (EC 2.7.4.6), encoded by NZ_CP004387_1_794327_794755.
- ATP + dTDP <=> ADP + TTP in the cytosol. ATP:dTDP phosphotransferase (EC 2.7.4.6), encoded by NZ_CP004387_1_794327_794755.
- ATP + dIDP <=> ADP + dITP in the cytosol. ATP:dIDP phosphotransferase (EC 2.7.4.6), encoded by NZ_CP004387_1_794327_794755.
- ATP + dADP <=> ADP + dATP in the cytosol. ATP:dADP phosphotransferase (EC 2.7.4.6), encoded by NZ_CP004387_1_794327_794755.
- ATP + dGDP <=> ADP + dGTP in the cytosol. ATP:dGDP phosphotransferase (EC 2.7.4.6), encoded by NZ_CP004387_1_794327_794755.
- ATP + dCDP <=> ADP + dCTP in the cytosol. ATP:dCDP phosphotransferase (EC 2.7.4.6), encoded by NZ_CP004387_1_794327_794755.
- ATP + dUDP <=> ADP + dUTP in the cytosol. ATP:dUDP phosphotransferase (EC 2.7.4.6), encoded by NZ_CP004387_1_794327_794755.
- ADP + trdrd => H2O + dADP + trdox in the cytosol. 2'-Deoxyadenosine 5'-diphosphate:oxidized-thioredoxin 2'-oxidoreductase (EC 1.17.4.1), encoded by NZ_CP004387_1_1320852_1318054.
- H2O + trdox + 2'-Deoxyribonucleoside diphosphate <=> trdrd + Ribonucleoside diphosphate in the cytosol. 2'-Deoxyribonucleoside diphosphate:oxidized-thioredoxin 2'-oxidoreductase (EC 1.17.4.1), encoded by NZ_CP004387_1_1320852_1318054.
- GDP + trdrd => H2O + dGDP + trdox in the cytosol. 2'-Deoxyguanosine 5'-diphosphate:oxidized-thioredoxin 2'-oxidoreductase (EC 1.17.4.1), encoded by NZ_CP004387_1_1320852_1318054.
- UDP + trdrd => H2O + dUDP + trdox in the cytosol. 2'-Deoxyuridine 5'-diphosphate:oxidized-thioredoxin 2'-oxidoreductase (EC 1.17.4.1), encoded by NZ_CP004387_1_1320852_1318054.
- CDP + trdrd => H2O + dCDP + trdox in the cytosol. 2'-Deoxycytidine diphosphate:oxidized-thioredoxin 2'-oxidoreductase (EC 1.17.4.1), encoded by NZ_CP004387_1_1320852_1318054.

Genes: NZ_CP004387_1_794327_794755, NZ_CP004387_1_1320852_1318054

Subsystem: guanosine deoxyribonucleotides de novo biosynthesis I